Enterobacter-Hormaechei (paromita98/RECONSTRUCTION-OF-GENOME-SCALE-METABOLIC-MODEL): methyl parathion degradation
Organism: Enterobacter hormaechei
3 reactions and 1 gene.

1. rxn03721 (rxn03721_c0), EC 3.1.8.1
   H2O + DNTP ⇌ H+ + PNP + DETP  (cytosol)
   Genes: NZ_CP035385_1_4609551_4608229
   KEGG R05421; MetaNetX MNXR109569

2. rxn03837 (rxn03837_c0), EC 3.1.8.1
   H2O + Paraoxon ⇌ H+ + PNP + Diethylphosphoric acid  (cytosol)
   Genes: NZ_CP035385_1_4609551_4608229
   KEGG R05548; MetaNetX MNXR109675

3. rxn11584 (rxn11584_c0), EC 3.1.8.1
   H2O + Aryl dialkyl phosphate ⇌ H+ + Phenol + Dialkyl phosphate  (cytosol)
   Genes: NZ_CP035385_1_4609551_4608229
   KEGG R03979; MetaNetX MNXR108565